EMBL GEMs Pseudoramibacter alactolyticus ATCC 23263: Glyoxylate and dicarboxylate metabolism
Organism: Pseudoramibacter alactolyticus ATCC 23263
3 reactions and 2 genes.
The model file names no subsystems; reactions are grouped by the subsystem or pathway that their identifiers have in BiGG, VMH, KEGG or MetaCyc, so a group may be only a fragment of its pathway.

1. Glycolate oxidase, EC 1.1.3.15
   Glycolate + O2 => Glyoxylate + Hydrogen peroxide  (cytosol)
   Genes: HMPREF0721_RS06950 [WP_006598952_1]

2. Glyoxylate oxidase
   Glyoxylate + H2O + NAD+ => 2 H+ + NADH + Oxalate  (cytosol)
   Genes: HMPREF0721_RS09825 [WP_040640049_1]

3. Serine-glyoxilate aminotransferase, EC 2.6.1.45
   Glyoxylate + L-Serine <=> Glycine + Hydroxypyruvate  (cytosol)

Genes: HMPREF0721_RS09825, HMPREF0721_RS06950